One subsystem of Salmonella_typhimurium_LT2_SEED_model (yw595/SEED), a genome-scale metabolic model of Salmonella enterica subsp. enterica serovar Typhimurium str. LT2: 3 reactions and 3 genes.

- L-Rhamnose <-> L-Rhamnulose in the cytosol. L-Rhamnose ketol-isomerase (EC 5.3.1.14), encoded by peg.3900.
- ATP + L-Rhamnulose <-> ADP + L-Rhamnulose 1-phosphate in the cytosol. ATP:L-rhamnulose 1-phosphotransferase (EC 2.7.1.5), encoded by peg.3901.
- L-Rhamnulose 1-phosphate <-> Glycerone-phosphate + L-Lactaldehyde in the cytosol. L-Rhamnulose-1-phosphate lactaldehyde-lyase (EC 4.1.2.19), encoded by peg.3899.

Subsystem: L-rhamnose utilization